One subsystem of Sedimentibacter.8_gf (freiburgermsu/MSCommunity), a genome-scale metabolic model of an organism or community that the file does not name: 59 reactions and 28 genes.
The model file names no subsystems; reactions are grouped by the subsystem or pathway that their identifiers have in BiGG, VMH, KEGG or MetaCyc, so a group may be only a fragment of its pathway.

- H2O + XTP => PPi + 2 H+ + XMP in the cytosol. XTP pyrophosphohydrolase (EC 3.6.1.-, 3.6.1.19, 3.6.1.66), encoded by fde5fbd4507f68a2eabc92fb449d9965_897.
- H2O + XMP => Phosphate + Xanthosine in the cytosol. Xanthosine 5'-phosphate phosphohydrolase (EC 3.1.3.5), encoded by fde5fbd4507f68a2eabc92fb449d9965_1524 or fde5fbd4507f68a2eabc92fb449d9965_746.
- Phosphate + Xanthosine <=> XAN + Ribose 1-phosphate in the cytosol. Xanthosine:orthophosphate ribosyltransferase (EC 2.4.2.-, 2.4.2.1), encoded by fde5fbd4507f68a2eabc92fb449d9965_37.
- H2O + NAD + HYXN <=> NADH + H+ + XAN in the cytosol. hypoxanthine:NAD+ oxidoreductase (EC 1.17.1.4), encoded by fde5fbd4507f68a2eabc92fb449d9965_75 and fde5fbd4507f68a2eabc92fb449d9965_1048.
- H2O + NAD + XAN => NADH + H+ + Urate in the cytosol. xanthine:NAD+ oxidoreductase (EC 1.1.1.204, 1.17.1.4), encoded by fde5fbd4507f68a2eabc92fb449d9965_75 and fde5fbd4507f68a2eabc92fb449d9965_1048.
- PRPP + XAN => PPi + H+ + XMP in the cytosol. XMP:pyrophosphate phosphoribosyltransferase (EC 2.4.2.22, 2.4.2.8), encoded by fde5fbd4507f68a2eabc92fb449d9965_1345.
- ATP + NH3 + XMP => PPi + AMP + 3 H+ + GMP in the cytosol. Xanthosine-5'-phosphate:ammonia ligase (AMP-forming) (EC 6.3.4.1, 6.3.5.2), no gene assigned.
- H2O + GMP => Phosphate + Guanosine in the cytosol. Guanosine 5'-monophosphate phosphohydrolase (EC 3.1.3.5), encoded by fde5fbd4507f68a2eabc92fb449d9965_1524 or fde5fbd4507f68a2eabc92fb449d9965_746.
- Phosphate + Guanosine <=> Guanine + Ribose 1-phosphate in the cytosol. guanosine:phosphate alpha-D-ribosyltransferase (EC 2.4.2.1, 2.4.2.15), encoded by fde5fbd4507f68a2eabc92fb449d9965_37.
- PRPP + Guanine => PPi + H+ + GMP in the cytosol. GMP:diphosphate 5-phospho-alpha-D-ribosyltransferase (EC 2.4.2.22, 2.4.2.7, 2.4.2.8), encoded by fde5fbd4507f68a2eabc92fb449d9965_876.
- ATP + H+ + GMP <=> ADP + GDP in the cytosol. ATP:GMP phosphotransferase (EC 2.7.4.8), encoded by fde5fbd4507f68a2eabc92fb449d9965_1061.
- Phosphate + Deoxyguanosine <=> Guanine + deoxyribose-1-phosphate in the cytosol. Deoxyguanosine:orthophosphate ribosyltransferase (EC 2.4.2.1, 2.4.2.4), encoded by fde5fbd4507f68a2eabc92fb449d9965_37.
- Phosphate + Deoxyadenosine <=> Adenine + deoxyribose-1-phosphate in the cytosol. Deoxyadenosine:orthophosphate ribosyltransferase (EC 2.4.2.1), encoded by fde5fbd4507f68a2eabc92fb449d9965_37.
- H2O + Adenosine <=> D-Ribose + Adenine in the cytosol. Adenosine ribohydrolase (EC 3.2.2.1, 3.2.2.7, 3.2.2.8), encoded by fde5fbd4507f68a2eabc92fb449d9965_1215.
- H2O + Inosine <=> D-Ribose + HYXN in the cytosol. Inosine ribohydrolase (EC 3.2.2.1, 3.2.2.2, 3.2.2.8), encoded by fde5fbd4507f68a2eabc92fb449d9965_1215.
- PRPP + HYXN => PPi + H+ + IMP in the cytosol. IMP:diphosphate phospho-D-ribosyltransferase (EC 2.4.2.8), encoded by fde5fbd4507f68a2eabc92fb449d9965_876.
- GTP + L-Aspartate + IMP => Phosphate + GDP + 2 H+ + Adenylosuccinate in the cytosol. IMP:L-aspartate ligase (GDP-forming) (EC 6.3.4.4), encoded by fde5fbd4507f68a2eabc92fb449d9965_1512.
- H2O + IMP => Phosphate + Inosine in the cytosol. Inosine 5'-monophosphate phosphohydrolase (EC 3.1.3.5, 3.1.3.99), encoded by fde5fbd4507f68a2eabc92fb449d9965_1524 or fde5fbd4507f68a2eabc92fb449d9965_746.
- Phosphate + Inosine <=> HYXN + Ribose 1-phosphate in the cytosol. inosine:phosphate alpha-D-ribosyltransferase (EC 2.4.2.1, 2.4.2.15), encoded by fde5fbd4507f68a2eabc92fb449d9965_37.
- Phosphate + Deoxyinosine <=> HYXN + deoxyribose-1-phosphate in the cytosol. Deoxyinosine:orthophosphate ribosyltransferase (EC 2.4.2.1, 2.4.2.4), encoded by fde5fbd4507f68a2eabc92fb449d9965_37.
- Phosphate + Adenosine <=> Adenine + Ribose 1-phosphate in the cytosol. Adenosine:phosphate alpha-D-ribosyltransferase (EC 2.4.2.1), encoded by fde5fbd4507f68a2eabc92fb449d9965_37.
- PRPP + Adenine => PPi + AMP + H+ in the cytosol. AMP:diphosphate phospho-D-ribosyltransferase (EC 2.4.2.7, 2.4.2.8), encoded by fde5fbd4507f68a2eabc92fb449d9965_367.
- ribose-5-phosphate + Adenine => H2O + AMP in the cytosol. AMP phosphoribohydrolase (EC 3.2.2.4), no gene assigned.
- AMP + 2 H+ + Ribose 1-phosphate => H2O + ADPribose in the cytosol. rxn01375 (EC 3.6.1.21), no gene assigned.
- H2O + NAD + IMP => NADH + H+ + XMP in the cytosol. IMP:NAD+ oxidoreductase (EC 1.1.1.205), no gene assigned.
- NH3 + IMP => H2O + AMP + H+ in the cytosol. AMP aminohydrolase (EC 3.5.4.17, 3.5.4.6), no gene assigned.
- H2O + ITP => PPi + 2 H+ + IMP in the cytosol. Inosine 5'-triphosphate pyrophosphohydrolase (EC 3.6.1.-, 3.6.1.19, 3.6.1.8), encoded by fde5fbd4507f68a2eabc92fb449d9965_897.
- ATP + AMP + H+ <=> 2 ADP in the cytosol. ATP:AMP phosphotransferase (EC 2.7.4.3), encoded by fde5fbd4507f68a2eabc92fb449d9965_873.
- H2O + dGMP => Phosphate + Deoxyguanosine in the cytosol. 2'-Deoxyguanosine 5'-monophosphate phosphohydrolase (EC 3.1.3.5), encoded by fde5fbd4507f68a2eabc92fb449d9965_1524 or fde5fbd4507f68a2eabc92fb449d9965_746.
- Deoxyguanosine + Triphosphate => H2O + dGTP in the cytosol. dGTP triphosphohydrolase (EC 3.1.5.1), no gene assigned.
- Pyruvate + dGTP <=> Phosphoenolpyruvate + H+ + dGDP in the cytosol. dGTP:pyruvate 2-O-phosphotransferase (EC 2.7.1.40), encoded by fde5fbd4507f68a2eabc92fb449d9965_1501.
- Pyruvate + dATP <=> Phosphoenolpyruvate + H+ + dADP in the cytosol. dATP:pyruvate 2-O-phosphotransferase (EC 2.7.1.40), encoded by fde5fbd4507f68a2eabc92fb449d9965_1501.
- ATP + H+ + dAMP <=> ADP + dADP in the cytosol. ATP:dAMP phosphotransferase (EC 2.7.4.11, 2.7.4.3), encoded by fde5fbd4507f68a2eabc92fb449d9965_873.
- ATP + H+ + dGMP <=> ADP + dGDP in the cytosol. ATP:(d)GMP phosphotransferase (EC 2.7.4.12, 2.7.4.8), encoded by fde5fbd4507f68a2eabc92fb449d9965_1061.
- H2O + AMP => Phosphate + Adenosine in the cytosol. Adenosine 5'-monophosphate phosphohydrolase (EC 3.1.3.5), encoded by fde5fbd4507f68a2eabc92fb449d9965_1524 or fde5fbd4507f68a2eabc92fb449d9965_746.
- 5-phosphoribosyl-5-carboxyaminoimidazole <=> 5'-Phosphoribosyl-4-carboxy-5-aminoimidazole in the cytosol. 5-carboxyamino-1-(5-phospho-D-ribosyl)imidazole carboxymutase (EC 5.4.99.18), encoded by fde5fbd4507f68a2eabc92fb449d9965_336.
- ATP + L-Aspartate + 5'-Phosphoribosyl-4-carboxy-5-aminoimidazole => ADP + Phosphate + H+ + SAICAR in the cytosol. 1-(5-Phosphoribosyl)-5-amino-4-carboxyimidazole:L-aspartate ligase (ADP-forming) (EC 6.3.2.6), encoded by fde5fbd4507f68a2eabc92fb449d9965_1008.
- SAICAR => H+ + Fumarate + AICAR in the cytosol. 1-(5'-Phosphoribosyl)-5-amino-4-(N-succinocarboxamide)-imidazole AMP-lyase (EC 4.3.2.2), no gene assigned.
- PPi + H+ + AICAR <=> PRPP + 5-Amino-4-imidazolecarboxyamide in the cytosol. 1-(5'-Phosphoribosyl)-5-amino-4-imidazolecarboxamide:pyrophosphate phosphoribosyltransferase (EC 2.4.2.7), encoded by fde5fbd4507f68a2eabc92fb449d9965_367.
- H2O + L-Glutamine + PRPP => PPi + L-Glutamate + H+ + 5-Phosphoribosylamine in the cytosol. 5-phosphoribosylamine:diphosphate phospho-alpha-D-ribosyltransferase (glutamate-amidating) (EC 2.4.2.14), encoded by fde5fbd4507f68a2eabc92fb449d9965_72.
- ATP + Glycine + 5-Phosphoribosylamine => ADP + Phosphate + H+ + GAR in the cytosol. 5-Phospho-D-ribosylamine:glycine ligase (ADP-forming) (EC 6.3.4.13), encoded by fde5fbd4507f68a2eabc92fb449d9965_900.
- 10-Formyltetrahydrofolate + GAR <=> H+ + Tetrahydrofolate + N-Formyl-GAR in the cytosol. 10-Formyltetrahydrofolate:5'-phosphoribosylglycinamide formyltransferase (EC 2.1.2.2), encoded by fde5fbd4507f68a2eabc92fb449d9965_115.
- H2O + ATP + L-Glutamine + N-Formyl-GAR => ADP + Phosphate + L-Glutamate + H+ + 5'-Phosphoribosylformylglycinamidine in the cytosol. 5'-Phosphoribosylformylglycinamide:L-glutamine amido-ligase (ADP-forming) (EC 6.3.5.3), no gene assigned.
- ATP + 5'-Phosphoribosylformylglycinamidine => ADP + Phosphate + H+ + AIR in the cytosol. 2-(Formamido)-N1-(5-phosphoribosyl)acetamidine cyclo-ligase (ADP-forming) (EC 6.3.3.1), encoded by fde5fbd4507f68a2eabc92fb449d9965_222.
- 10-Formyltetrahydrofolate + AICAR => Tetrahydrofolate + FAICAR in the cytosol. 10-Formyltetrahydrofolate:5'-phosphoribosyl-5-amino-4-imidazolecarboxamide formyltransferase (EC 2.1.2.3), no gene assigned.
- FAICAR => H2O + IMP in the cytosol. IMP 1,2-hydrolase (decyclizing) (EC 2.1.2.3, 3.5.4.10), no gene assigned.
- ATP + Sulfate <=> PPi + APS in the cytosol. ATP:sulfate adenylyltransferase (EC 2.7.7.4), encoded by fde5fbd4507f68a2eabc92fb449d9965_301.
- ATP + APS => ADP + 3-phosphoadenylylsulfate + H+ in the cytosol. ATP:adenylylsulfate 3'-phosphotransferase (EC 2.7.1.25), encoded by fde5fbd4507f68a2eabc92fb449d9965_428.
- Pyruvate + GTP => GDP + Phosphoenolpyruvate + H+ in the cytosol. GTP:pyruvate 2-O-phosphotransferase (EC 2.7.1.40), encoded by fde5fbd4507f68a2eabc92fb449d9965_1501.
- ATP => PPi + H+ + cAMP in the cytosol. ATP diphosphate-lyase (cyclizing; 3',5'-cyclic-AMP-forming) (EC 4.6.1.1), encoded by fde5fbd4507f68a2eabc92fb449d9965_1488.
- H2O + GTP => Phosphate + GDP + H+ in the cytosol. GTP phosphohydrolase (vesicle-releasing) (EC 3.6.1.15, 3.6.1.5, 3.6.5.1), encoded by fde5fbd4507f68a2eabc92fb449d9965_214 and fde5fbd4507f68a2eabc92fb449d9965_570.
- H2O + dAMP => Phosphate + Deoxyadenosine in the cytosol. 2'-Deoxyadenosine 5'-monophosphate phosphohydrolase (EC 3.1.3.5), encoded by fde5fbd4507f68a2eabc92fb449d9965_1524 or fde5fbd4507f68a2eabc92fb449d9965_746.
- GDP + trdrd => H2O + dGDP + trdox in the cytosol. 2'-Deoxyguanosine 5'-diphosphate:oxidized-thioredoxin 2'-oxidoreductase (EC 1.17.4.1), encoded by fde5fbd4507f68a2eabc92fb449d9965_339.
- ATP + CO2 + NH3 <=> ADP + 2 H+ + Carbamoylphosphate in the cytosol. ATP:carbamate phosphotransferase (EC 2.7.2.2), encoded by fde5fbd4507f68a2eabc92fb449d9965_967.
- H2O + dITP => PPi + 2 H+ + dIMP in the cytosol. 2'-Deoxyinosine-5'-triphosphate pyrophosphohydrolase (EC 3.6.1.-, 3.6.1.19), encoded by fde5fbd4507f68a2eabc92fb449d9965_897.
- H2O + (S)-(+)-allantoin => H+ + Allantoate in the cytosol. (S)(+)-Allantoin amidohydrolase (EC 3.5.2.5), encoded by fde5fbd4507f68a2eabc92fb449d9965_962.
- 5-Hydroxy-2-oxo-4-ureido-2,5-dihydro-1H-imidazole-5-carboxylate => CO2 + (R)-Allantoin in the cytosol. rxn04457, no gene assigned.
- ATP + GDP => ADP + GTP in the cytosol. ATP:GDP phosphotransferase (EC 2.7.4.6), no gene assigned.
- ADP + trdrd => H2O + dADP + trdox in the cytosol. 2'-Deoxyadenosine 5'-diphosphate:oxidized-thioredoxin 2'-oxidoreductase (EC 1.17.4.1), no gene assigned.

Subsystem: Purine metabolism